One subsystem of The Consensus Genome-Scale Metabolic Model of Yeast (hongzhonglu/digital_cell_course), a genome-scale metabolic model of Saccharomyces cerevisiae S288C: 5 reactions and 7 genes.

- alpha-D-glucosamine 6-phosphate + H2O → ammonium + D-fructose 6-phosphate in the cytoplasm. glucosamine-6-phosphate deaminase, no gene assigned. PMID 369615. MetaNetX MNXR125024.
- H+ + N-acetyl-alpha-D-glucosamine 1-phosphate + UTP ⇌ diphosphate + UDP-N-acetyl-alpha-D-glucosamine in the cytoplasm. UDP-N-acetylglucosamine diphosphorylase (EC 2.7.7.23), encoded by QRI1 [YDL103C]. PMID 16408321. KEGG R00416; MetaNetX MNXR106519.
- UDP-N-acetyl-alpha-D-glucosamine → chitin + H+ + UDP in the cytoplasm. chitin synthase (EC 2.4.1.16), encoded by CHS3 [YBR023C] or CHS2 [YBR038W] or CHS1 [YNL192W]. PMID 16408321. KEGG R02335; MetaNetX MNXR107446.
- NADH + 2 Ferricytochrome b5 ⇌ H+ + NAD + 2 Ferrocytochrome b5 in the endoplasmic reticulum membrane. NADH:ferricytochrome-b5 oxidoreductase (EC 1.6.2.2), encoded by CBR1 [YIL043C] or PGA3 [YML125C]. KEGG R00100; MetaNetX MNXR106388. added after new annotation (PR #142)
- NADH + 2 Ferricytochrome b5 ⇌ H+ + NAD + 2 Ferrocytochrome b5 in the mitochondrion. NADH-cytochrome b5 reductase 1 (EC 1.6.2.2) (Microsomal cytochrome b reductase) (P35), encoded by CBR1 [YIL043C] or MCR1 [YKL150W] or PGA3 [YML125C]. KEGG R00100; MetaNetX MNXR106388. added after new annotation (PR #142)

Genes: CHS3, CHS2, CHS1, QRI1, CBR1, PGA3, MCR1

Subsystem: Amino sugar and nucleotide sugar metabolism